Valine, leucine, and isoleucine metabolism in Grimontia hollisae CIP 101886
Subsystem of AGORA 1.03 Grimontia hollisae CIP 101886, a genome-scale metabolic model of Grimontia hollisae CIP 101886. It holds 30 reactions and 25 genes.

1. dihydroxy-acid dehydratase (2,3-dihydroxy-3-methylbutanoate), EC 4.2.1.9
   (R)-2,3-Dihydroxy-3-methylbutanoate => 3-methyl-2-oxobutanoate + Water  (cytosol)
   Genes: 675812.3.peg.75

2. 3-methyl-2-oxobutanoate synthase
   3-Carboxy-3-hydroxy-4-methylpentanoate + Coenzyme A + proton <=> 3-methyl-2-oxobutanoate + Acetyl-CoA + Water  (cytosol)
   Genes: 675812.3.peg.2036

3. 2-oxoisovalerate dehydrogenase (acylating; 3-methyl-2-oxobutanoate), EC 1.2.1.25
   3-methyl-2-oxobutanoate + Coenzyme A + Nicotinamide adenine dinucleotide => carbon dioxide + isobutyryl-CoA(4-) + Nicotinamide adenine dinucleotide - reduced  (cytosol)

4. acyl-CoA dehydrogenase (Isobutiryl-CoA), EC 1.3.99.2
   2 isobutyryl-CoA(4-) + O2 => 2 2-Methylprop-2-enoyl-CoA + 2 Water  (cytosol)
   Genes: g.2925.peg.389 or g.2925.peg.2230

5. Valine Transaminase, EC 2.6.1.42, 2.6.1.6
   2-Oxoglutarate + L-valine <=> 3-methyl-2-oxobutanoate + L-glutamate(1-)  (cytosol)
   Genes: 675812.3.peg.74

6. Valine-pyruvate aminotransferase, reversible, EC 2.6.1.66
   pyruvate + L-valine <=> 3-methyl-2-oxobutanoate + L-alanine  (cytosol)
   Genes: 675812.3.peg.113

7. Isoleucine Transaminase, EC 2.6.1.42
   2-Oxoglutarate + L-isoleucine <=> 3-methyl-2-oxopentanoate + L-glutamate(1-)  (cytosol)
   Genes: 675812.3.peg.74

8. 2-oxoisovalerate dehydrogenase (acylating; 3-methyl-2-oxopentanoate), EC 1.2.1, 1.2.1.25
   3-methyl-2-oxopentanoate + Coenzyme A + Nicotinamide adenine dinucleotide => 2-methylbutanoyl-CoA(4-) + carbon dioxide + Nicotinamide adenine dinucleotide - reduced  (cytosol)

9. (S)-2-methylbutanoyl-CoA:oxygen 2,3-oxidoreductase, EC 1.3.99.2
   2 2-methylbutanoyl-CoA(4-) + O2 => 2 2-methylcrotonoyl-CoA(4-) + 2 Water  (cytosol)
   Genes: g.2925.peg.2230 or g.2925.peg.389

10. Leucine Transaminase, EC 2.6.1.42, 2.6.1.6, 2.6.1.67
   2-Oxoglutarate + L-leucine <=> 4-methyl-2-oxopentanoate + L-glutamate(1-)  (cytosol)
   Genes: 675812.3.peg.74

11. 2-oxoisovalerate dehydrogenase (acylating; 4-methyl-2-oxopentaoate), EC 1.2.1, 1.2.1.25
   4-methyl-2-oxopentanoate + Coenzyme A + Nicotinamide adenine dinucleotide <=> carbon dioxide + Isovaleryl-CoA + Nicotinamide adenine dinucleotide - reduced  (cytosol)
   Genes: unknown gene

12. 3 hydroxyisobutyrate dehydrogenase
   3-hydroxy-2-methylpropanoate + Nicotinamide adenine dinucleotide => 2-methyl-3-oxopropanoate + proton + Nicotinamide adenine dinucleotide - reduced  (cytosol)
   Genes: g.2925.peg.2581 or g.2925.peg.96

13. methylmalonate-semialdehyde dehydrogenase, EC 1.2.1.27
   2-methyl-3-oxopropanoate + Coenzyme A + Nicotinamide adenine dinucleotide => carbon dioxide + Nicotinamide adenine dinucleotide - reduced + Propanoyl-CoA  (cytosol)
   Genes: g.2925.peg.928

14. 3-isopropylmalate dehydrogenase (EC 1.1.1.85)
   3-Carboxy-2-hydroxy-4-methylpentanoate + Nicotinamide adenine dinucleotide <=> 3-Carboxy-4-methyl-2-oxopentanoate + proton + Nicotinamide adenine dinucleotide - reduced  (cytosol)
   Genes: 675812.3.peg.2037

15. 2-Oxo-4-methyl-3-carboxypentanoate decarboxylation, EC 1.1.1.85
   3-Carboxy-4-methyl-2-oxopentanoate + proton => 4-methyl-2-oxopentanoate + carbon dioxide  (cytosol)
   Genes: g.2925.peg.1878

16. 3-isopropylmalate dehydratase, EC 4.2.1.33
   3-Carboxy-2-hydroxy-4-methylpentanoate <=> 2-Isopropylmaleate + Water  (cytosol)
   Genes: 675812.3.peg.2038 or 675812.3.peg.2039

17. 2-isopropylmalate hydratase, EC 4.2.1.33
   2-Isopropylmaleate + Water <=> 3-Carboxy-3-hydroxy-4-methylpentanoate  (cytosol)
   Genes: g.2925.peg.1535 or g.2925.peg.1728 or (g.2925.peg.1535 and g.2925.peg.1728)

18. ketol-acid reductoisomerase (2,3-dihydroxy-3-methylbutanoate), EC 1.1.1.383, 1.1.1.86
   (R)-2,3-Dihydroxy-3-methylbutanoate + Nicotinamide adenine dinucleotide phosphate <=> (S)-2-Acetolactate + proton + Nicotinamide adenine dinucleotide phosphate - reduced  (cytosol)
   Genes: 675812.3.peg.620

19. 2-Acetolactate pyruvate-lyase (carboxylating), EC 2.2.1.6
   (S)-2-Acetolactate + Thiamine diphosphate <=> Hydroxy ethyl Thiamin diphosphate + pyruvate  (cytosol)
   Genes: 675812.3.peg.2030 or 675812.3.peg.2031 or 675812.3.peg.72 or 675812.3.peg.73

20. (S)-2-Aceto-2-hydroxybutanoate pyruvate-lyase (carboxylating)
   2-Oxobutanoate + Hydroxy ethyl Thiamin diphosphate <=> (S)-2-Aceto-2-hydroxybutanoate + Thiamine diphosphate  (cytosol)
   Genes: 675812.3.peg.2030 or 675812.3.peg.2031 or 675812.3.peg.72 or 675812.3.peg.73

21. (S)-2-Aceto-2-hydroxybutanoate isomerase
   (S)-2-Aceto-2-hydroxybutanoate <=> (R)-3-Hydroxy-3-methyl-2-oxopentanoate  (cytosol)
   Genes: g.2925.peg.3329 or g.2925.peg.3329

22. (R)-2,3-Dihydroxy-3-methylpentanoate:NADP+ oxidoreductase
   (R)-2,3-Dihydroxy-3-methylpentanoate + Nicotinamide adenine dinucleotide phosphate <=> (R)-3-Hydroxy-3-methyl-2-oxopentanoate + proton + Nicotinamide adenine dinucleotide phosphate - reduced  (cytosol)
   Genes: g.2925.peg.3329 or g.2925.peg.3329

23. ketol-acid reductoisomerase (2-Acetolactate), EC 1.1.1.86
   (S)-2-Aceto-2-hydroxybutanoate + proton + Nicotinamide adenine dinucleotide phosphate - reduced <=> (R)-2,3-Dihydroxy-3-methylpentanoate + Nicotinamide adenine dinucleotide phosphate  (cytosol)
   Genes: 675812.3.peg.620

24. Dihydroxy-acid dehydratase (2,3-dihydroxy-3-methylpentanoate), EC 4.2.1.9
   (R)-2,3-Dihydroxy-3-methylpentanoate => 3-methyl-2-oxopentanoate + Water  (cytosol)
   Genes: 675812.3.peg.75

25. pyruvatethiamin diphosphate acetaldehydetransferase
   proton + pyruvate + Thiamine diphosphate => carbon dioxide + Hydroxy ethyl Thiamin diphosphate  (cytosol)
   Genes: 675812.3.peg.2030 or 675812.3.peg.2031 or 675812.3.peg.72 or 675812.3.peg.73

26. Lipoamide synthase
   S-Acetyldihydrolipoamide + Thiamine diphosphate => Hydroxy ethyl Thiamin diphosphate + lipoamide  (cytosol)
   Genes: g.2925.peg.3435

27. (S)-2-Acetolactate isomerase
   (S)-2-Acetolactate <=> 2-Oxo-3-hydroxyisovalerate  (cytosol)
   Genes: g.2925.peg.3329

28. ketol-acid reductoisomerase (2,3-dihydroxy-3-methylbutanoate)
   (R)-2,3-Dihydroxy-3-methylbutanoate + Nicotinamide adenine dinucleotide phosphate <=> 2-Oxo-3-hydroxyisovalerate + proton + Nicotinamide adenine dinucleotide phosphate - reduced  (cytosol)
   Genes: 675812.3.peg.620

29. 2-Methylacetyl-CoA thiolase, EC 2.3.1.16, 2.3.1.9
   2-methylacetoacetyl-CoA(4-) + Coenzyme A => Acetyl-CoA + Propanoyl-CoA  (cytosol)
   Genes: g.2925.peg.2907 or g.2925.peg.629 or g.2925.peg.2552

30. methylmalonate-semialdehyde dehydrogenase (malonic semialdehyde), EC 1.2.1, 1.2.1.18, 1.2.1.27
   Coenzyme A + 3-oxopropanoate + Nicotinamide adenine dinucleotide => Acetyl-CoA + carbon dioxide + Nicotinamide adenine dinucleotide - reduced  (cytosol)
   Genes: g.2925.peg.928

Genes: g.2925.peg.3329, 675812.3.peg.2036, 675812.3.peg.2030, 675812.3.peg.2031, 675812.3.peg.72, 675812.3.peg.73, g.2925.peg.2230, g.2925.peg.389, 675812.3.peg.75, g.2925.peg.2581, g.2925.peg.96, 675812.3.peg.74, 675812.3.peg.2037, 675812.3.peg.2038, 675812.3.peg.2039, g.2925.peg.1535, g.2925.peg.1728, 675812.3.peg.620, g.2925.peg.3435, g.2925.peg.2907, g.2925.peg.629, g.2925.peg.2552, g.2925.peg.928, g.2925.peg.1878, 675812.3.peg.113